One carbon pool by folate in Lactobacillus jensenii
Subsystem of Lactobacillus jensenii strain TL2937 (Tjmoutinho/Lactobacillus), a genome-scale metabolic model of Lactobacillus jensenii. It holds 8 reactions and 5 genes.
The model file names no subsystems; reactions are grouped by the subsystem or pathway that their identifiers have in BiGG, VMH, KEGG or MetaCyc, so a group may be only a fragment of its pathway.

1. 5,10-methylenetetrahydrofolate:NADP+ oxidoreductase (rxn00907_c), EC 1.5.1.5
   NADP + 5-10-Methylenetetrahydrofolate <=> NADPH + 5-10-Methenyltetrahydrofolate  (cytosol)
   Genes: 109790_._30_._peg_._1360 and 109790_._30_._peg_._1360

2. 5,10-Methenyltetrahydrofolate 5-hydrolase(decyclizing) (rxn01211_c), EC 3.5.4.9
   H2O + 5-10-Methenyltetrahydrofolate <=> H+ + 10-Formyltetrahydrofolate  (cytosol)
   Genes: 109790_._30_._peg_._150 or (109790_._30_._peg_._1360 and 109790_._30_._peg_._1360)

3. Formate:tetrahydrofolate ligase (ADP-forming) (rxn00690_c), EC 6.3.4.3
   ATP + Formate + Tetrahydrofolate <=> ADP + Phosphate + 10-Formyltetrahydrofolate  (cytosol)
   Genes: 109790_._30_._peg_._150

4. 5-Formyltetrahydrofolate:L-glutamate N-formiminotransferase (rxn02283_c), EC 2.1.2.5
   L-Glutamate + 5-Formyltetrahydrofolate <=> H+ + Tetrahydrofolate + N-Formyl-L-glutamate  (cytosol)
   Genes: 109790_._30_._peg_._1350

5. 5,6,7,8-Tetrahydrofolate:NADP+ oxidoreductase (rxn00686_c), EC 1.5.1.3
   NADP + Tetrahydrofolate <=> NADPH + H+ + Dihydrofolate  (cytosol)
   Genes: 109790_._30_._peg_._97

6. Dihydrofolate:NADP+ oxidoreductase (rxn01602_c), EC 1.5.1.3
   NADP + Dihydrofolate <=> NADPH + H+ + Folate  (cytosol)
   Genes: 109790_._30_._peg_._97

7. 5-Formyltetrahydrofolate cyclo-ligase (ADP-forming) (rxn01653_c), EC 6.3.3.2
   ATP + 5-Formyltetrahydrofolate => ADP + Phosphate + 5-10-Methenyltetrahydrofolate  (cytosol)
   Genes: 109790_._30_._peg_._535

8. 5-methyltetrahydrofolate:NAD+ oxidoreductase (rxn04954_c), EC 1.5.1.20
   NADH + H+ + 5-10-Methylenetetrahydrofolate => NAD + 5-Methyltetrahydrofolate  (cytosol)